# Aminobenzoate degradation - Halomonas sp. A020
KEGG pathway haaz00627
Organism: Halomonas sp. A020 (Prokaryotes > Bacteria > other Gammaproteobacteria > Halomonas)
Derived from the reference map by orthology, which does not show that the pathway is active here.
Class: Metabolism > Xenobiotics biodegradation and metabolism

Reactions:
* Benzoyl phosphate => Benzoate. Benzoyl phosphate + H2O <=> Benzoate + Orthophosphate (R01421, EC 3.6.1.7). Catalysed by acylphosphatase: acyP (HaloA020_30640).
* 4-Hydroxyphenylglyoxylate => 4-Hydroxybenzaldehyde. 4-Hydroxyphenylglyoxylate <=> 4-Hydroxybenzaldehyde + CO2 (R02672, EC 4.1.1.7). Catalysed by benzoylformate decarboxylase: mdlC (HaloA020_10510).
* alpha-Oxo-benzeneacetic acid => Benzaldehyde. alpha-Oxo-benzeneacetic acid <=> Benzaldehyde + CO2 (R01764, EC 4.1.1.7). Catalysed by benzoylformate decarboxylase: mdlC.
* Phenol => 4-Hydroxybenzoate. 4-Hydroxybenzoate <=> Phenol + CO2 (R01238, EC 4.1.1.61). Catalysed by flavin prenyltransferase: ubiX (HaloA020_26490).
